One subsystem of PR_SR_Cellulose (itsamit/BovineGut), a genome-scale metabolic model of an organism or community that the file does not name: 6 reactions and 5 genes.
The model file names no subsystems; reactions are grouped by the subsystem or pathway that their identifiers have in BiGG, VMH, KEGG or MetaCyc, so a group may be only a fragment of its pathway.

1. 6-Amino-2-oxohexanoate cyclation
   2-Oxo-6-aminocaproate => delta1-Piperideine-2-carboxylate + H2O + H+  (c0sr)
   Genes: unknown gene

2. D-2,6-Diaminohexanoic acid 5,6-aminomutase, EC 5.4.3.4
   D-Lysine <=> 2,5-Diaminohexanoate  (c0sr)
   Genes: fig|6666666.1104745.peg.1463

3. N2 D 1 carboxylethyl L lysine NADP plus oxidoreductase L lysine forming, EC 1.5.1.16
   Lysopine + H2O + NADP <=> NADPH + Pyruvate + L-Lysine + H+  (c0sr)
   Genes: fig|6666666.1104745.peg.2742

4. L lysine carboxy lyase cadaverine forming, EC 4.1.1.18
   L-Lysine + H+ => Cadaverine + CO2  (c0sr)
   Genes: fig|6666666.1104745.peg.1553 or fig|6666666.1104745.peg.694

5. 6-Amino-2-oxohexanoate cyclation
   2-Oxo-6-aminocaproate => delta1-Piperideine-2-carboxylate + H2O + H+  (c0pr)
   Genes: unknown gene

6. N2 D 1 carboxylethyl L lysine NADP plus oxidoreductase L lysine forming, EC 1.5.1.16
   Lysopine + H2O + NADP <=> NADPH + Pyruvate + L-Lysine + H+  (c0pr)
   Genes: fig|6666666.670881.peg.2309

Genes: fig|6666666.1104745.peg.1553, fig|6666666.1104745.peg.694, fig|6666666.1104745.peg.1463, fig|6666666.1104745.peg.2742, fig|6666666.670881.peg.2309

Subsystem: Lysine degradation